Cholesterol metabolism in Leyella stercorea DSM 18206
Subsystem of Prevotella_stercorea_DSM_18206 (opencobra/cobratoolbox), a genome-scale metabolic model of Leyella stercorea DSM 18206. It holds 3 reactions and 2 genes.

1. dimethylallyltranstransferase (DMATT), EC 2.5.1.1
   Dimethylallyl diphosphate + Isopentenyl diphosphate → Diphosphate + Geranyl diphosphate  (cytosol)
   Genes: (g.23116.CDS.727 or g.23116.CDS.367) and (g.23116.CDS.727 or g.23116.CDS.367) and unknown gene and (g.23116.CDS.727 or g.23116.CDS.367)

2. geranyltranstransferase (GRTT), EC 2.5.1.10
   Isopentenyl diphosphate + Geranyl diphosphate → Diphosphate + Farnesyl diphosphate  (cytosol)
   Genes: (g.23116.CDS.727 or g.23116.CDS.367) and (g.23116.CDS.727 or g.23116.CDS.367) and unknown gene and (g.23116.CDS.727 or g.23116.CDS.367)

3. farnesyltranstransferase (FRTT), EC 2.5.1.29
   Isopentenyl diphosphate + Farnesyl diphosphate → Diphosphate + 2-trans,6-trans,10-trans-geranylgeranyl diphosphate(3-)  (cytosol)
   Genes: g.23116.CDS.727 or g.23116.CDS.367

Genes: g.23116.CDS.727, g.23116.CDS.367